Model Exported from COBRA Toolbox (hongzhonglu/yeast_GEM_multi_omics_analysis): Pantothenate and coa biosynthesis
Organism: Saccharomyces cerevisiae S288C
10 reactions and 10 genes.

reaction | equation | compartment | EC | gene rule | PMID
2-dehydropantoate 2-reductase | 2-dehydropantoate + H+ + NADPH → (R)-pantoate + NADP(+) | cytoplasm | - | PAN5 | -
pantothenate synthase | (R)-pantoate + ATP + beta-alanine → (R)-pantothenate + AMP + diphosphate + H+ | cytoplasm | - | PAN6 | -
pantothenate kinase | (R)-pantothenate + ATP → (R)-4'-phosphopantothenic acid + ADP + H+ | cytoplasm | - | CAB1 | -
phosphopantothenate-cysteine ligase | (R)-4'-phosphopantothenic acid + CTP + L-cysteine → CMP + diphosphate + H+ + N-[(R)-4-phosphonopantothenoyl]-L-cysteine | cytoplasm | - | CAB2 | -
phosphopantothenoylcysteine decarboxylase | H+ + N-[(R)-4-phosphonopantothenoyl]-L-cysteine → CO2 + pantetheine 4'-phosphate | cytoplasm | - | CAB3 and SIS2 and VHS3 | -
pantetheine-phosphate adenylyltransferase | ATP + H+ + pantetheine 4'-phosphate → 3'-dephospho-CoA + diphosphate | cytoplasm | - | CAB4 | -
dephospho-CoA kinase | 3'-dephospho-CoA + ATP → ADP + CoA + H+ | cytoplasm | - | CAB5 | -
3-methyl-2-oxobutanoate hydroxymethyltransferase | 3-methyl-2-oxobutanoate + 5,10-methylenetetrahydrofolate + H2O → 2-dehydropantoate + THF | cytoplasm | - | ECM31 | -
panthetheine-phosphate adenylyltransferase | ATP + H+ + pantetheine 4'-phosphate → 3'-dephospho-CoA + diphosphate | cytoplasm | - | - | -
dephospho-CoA kinase | 3'-dephospho-CoA + ATP → ADP + CoA + H+ | cytoplasm | - | CAB5 | -